KBase model GCF_000008625.1: Cysteine and methionine metabolism
Organism: Aquifex aeolicus VF5
17 reactions and 13 genes.
The model file names no subsystems; reactions are grouped by the subsystem or pathway that their identifiers have in BiGG, VMH, KEGG or MetaCyc, so a group may be only a fragment of its pathway.

- H2S + O-Acetyl-L-serine => Acetate + L-Cysteine in the cytosol. O3-acetyl-L-serine:hydrogen-sulfide 2-amino-2-carboxyethyltransferase (EC 2.5.1.47, 2.5.1.65), encoded by aq_1556.
- H2O + S-Adenosyl-homocysteine <=> Homocysteine + Adenosine in the cytosol. S-Adenosyl-L-homocysteine hydrolase (EC 3.3.1.1), encoded by aq_1180.
- Homocysteine + 5-Methyltetrahydropteroyltri-L-glutamate <=> L-Methionine + Tetrahydropteroyltri-L-glutamate in the cytosol. 5-Methyltetrahydropteroyltri-L-glutamate:L-homocysteine S-methyltransferase (EC 2.1.1.14), encoded by aq_1710.
- H2O + ATP + L-Methionine => Phosphate + PPi + S-Adenosyl-L-methionine + H+ in the cytosol. ATP:L-methionine S-adenosyltransferase (EC 2.5.1.6), encoded by aq_1226 or aq_1154.
- S-Adenosyl-L-methionine + H+ => CO2 + S-Adenosylmethioninamine in the cytosol. S-adenosyl-L-methionine carboxy-lyase [(5-deoxy-5-adenosyl)(3-aminopropyl)methylsulfonium-forming] (EC 4.1.1.50), encoded by aq_254.
- Putrescine + S-Adenosylmethioninamine => H+ + 5-Methylthioadenosine + Spermidine in the cytosol. S-Adenosylmethioninamine:putrescine 3-aminopropyltransferase (EC 2.5.1.16), encoded by aq_1350 and aq_062.
- Phosphate + 5-Methylthioadenosine <=> Adenine + methylthioribose-1-phosphate in the cytosol. S-methyl-5'-thioadenosine:phosphate S-methyl-5-thio-alpha-D-ribosyl-transferase (EC 2.4.2.28), encoded by aq_568.
- methylthioribose-1-phosphate <=> methylthioribulose-1-phosphate in the cytosol. 5-Methylthio-5-deoxy-D-ribose-1-phosphate ketol-isomerase (EC 5.3.1.23), encoded by aq_2114.
- methylthioribulose-1-phosphate => H2O + 2,3-diketo5-methylthio-1-phosphopentane in the cytosol. S-Methyl-5-thio-D-ribulose-1-phosphate hydro-lyase (EC 4.2.1.109), encoded by aq_1979.
- 2,3-diketo5-methylthio-1-phosphopentane <=> 2-Hydroxy-3-keto-5-methylthiopentenyl-1-phosphate in the cytosol. 2,3-diketo-5-methylthiopentyl-1-phosphate keto---enol-isomerase (EC 3.1.3.77, 5.3.2.5), encoded by aq_1977.
- H2O + 2-Hydroxy-3-keto-5-methylthiopentenyl-1-phosphate => Phosphate + 1,2-dihydroxy-3-keto-5-methylthiopentene in the cytosol. 2-hydroxy-5-(methylthio)-3-oxopent-1-enyl phosphate phosphohydrolase (EC 3.1.3.77, 3.1.3.87), encoded by aq_1977.
- O2 + 1,2-dihydroxy-3-keto-5-methylthiopentene => Formate + 2 H+ + 4-methylthio 2-oxobutyrate in the cytosol. 1,2-dihydroxy-5-(methylthio)pent-1-en-3-one:oxygen oxidoreductase (formate-forming) (EC 1.13.11.54), encoded by aq_1975.
- L-Glutamate + 4-methylthio 2-oxobutyrate => 2-Oxoglutarate + L-Methionine in the cytosol. 2-keto-4-methylthiobutyrate transamination (EC 2.6.1.5, 2.6.1.57), no gene assigned.
- Homocysteine + 5-Methyltetrahydrofolate => L-Methionine + Tetrahydrofolate in the cytosol. 5-Methyltetrahydrofolate:L-homocysteine S-methyltransferase (EC 2.1.1.13), no gene assigned.
- NH3 + Pyruvate + H+ + H2S => H2O + L-Cysteine in the cytosol. L-Cysteine hydrogen-sulfide-lyase (deaminating; pyruvate-forming) (EC 4.1.99.1, 4.4.1.1, 4.4.1.28), no gene assigned.
- Succinyl-CoA + L-Homoserine => CoA + O-Succinyl-L-homoserine in the cytosol. Succinyl-CoA:L-homoserine O-succinyltransferase (EC 2.3.1.46), no gene assigned.
- H2S + O-Succinyl-L-homoserine => Succinate + Homocysteine in the cytosol. O4-succinyl-L-homoserine:hydrogen sulfide S-(3-amino-3-carboxypropyl)transferase (EC 2.5.1.-, 2.5.1.48), no gene assigned.

Genes: aq_1556, aq_1979, aq_2114, aq_568, aq_1710, aq_1226, aq_1154, aq_1975, aq_1350, aq_062, aq_1180, aq_1977, aq_254